The Consensus Genome-Scale Metabolic Model of Yeast (hongzhonglu/digital_cell_course): Transport [c, ce]
Organism: Saccharomyces cerevisiae S288C
30 reactions and 5 genes.

1. (1->3)-beta-D-glucan transport
   (1->3)-beta-D-glucan [cell envelope] ⇌ (1->3)-beta-D-glucan [cytoplasm]

2. choline transport
   choline [cell envelope] ⇌ choline [cytoplasm]
   Genes: HNM1 [YGL077C] or PNS1 [YOR161C]

3. ATP transport, cytoplasm-cell envelope
   ATP [cytoplasm] ⇌ ATP [cell envelope]

4. ADP transport, cytoplasm-cell envelope
   ADP [cytoplasm] ⇌ ADP [cell envelope]

5. H+ transport, cytoplasm-cell envelope
   H+ [cytoplasm] ⇌ H+ [cell envelope]

6. phosphate transport, cytoplasm-cell envelope
   phosphate [cytoplasm] ⇌ phosphate [cell envelope]
   Genes: PHO87 [YCR037C] or PHO90 [YJL198W] or PHO84 [YML123C]

7. palmitate transport, cell envelope-cytoplasm
   palmitate [cell envelope] ⇌ palmitate [cytoplasm]

8. palmitoleate transport, cell envelope-cytoplasm
   palmitoleate [cell envelope] ⇌ palmitoleate [cytoplasm]

9. stearate transport, cell envelope-cytoplasm
   stearate [cell envelope] ⇌ stearate [cytoplasm]

10. oleate transport, cell envelope-cytoplasm
   oleate [cell envelope] ⇌ oleate [cytoplasm]

11. icosanoyl-CoA transport, cell envelope-cytoplasm
   icosanoyl-CoA [cell envelope] ⇌ icosanoyl-CoA [cytoplasm]

12. docosanoyl-CoA transport, cell envelope-cytoplasm
   docosanoyl-CoA [cell envelope] ⇌ docosanoyl-CoA [cytoplasm]

13. tetracosanoyl-CoA transport, cell envelope-cytoplasm
   tetracosanoyl-CoA [cell envelope] ⇌ tetracosanoyl-CoA [cytoplasm]

14. hexacosanoyl-CoA transport, cell envelope-cytoplasm
   hexacosanoyl-CoA [cell envelope] ⇌ hexacosanoyl-CoA [cytoplasm]

15. 1-phosphatidyl-1D-myo-inositol 4,5-bisphosphate (1-16:0, 2-16:1) transport, cell envelope-cytoplasm
   1-phosphatidyl-1D-myo-inositol 4,5-bisphosphate (1-16:0, 2-16:1) [cell envelope] ⇌ 1-phosphatidyl-1D-myo-inositol 4,5-bisphosphate (1-16:0, 2-16:1) [cytoplasm]

16. 1-phosphatidyl-1D-myo-inositol 4,5-bisphosphate (1-16:1, 2-16:1) transport, cell envelope-cytoplasm
   1-phosphatidyl-1D-myo-inositol 4,5-bisphosphate (1-16:1, 2-16:1) [cell envelope] ⇌ 1-phosphatidyl-1D-myo-inositol 4,5-bisphosphate (1-16:1, 2-16:1) [cytoplasm]

17. 1-phosphatidyl-1D-myo-inositol 4,5-bisphosphate (1-18:0, 2-16:1) transport, cell envelope-cytoplasm
   1-phosphatidyl-1D-myo-inositol 4,5-bisphosphate (1-18:0, 2-16:1) [cell envelope] ⇌ 1-phosphatidyl-1D-myo-inositol 4,5-bisphosphate (1-18:0, 2-16:1) [cytoplasm]

18. 1-phosphatidyl-1D-myo-inositol 4,5-bisphosphate (1-18:1, 2-16:1) transport, cell envelope-cytoplasm
   1-phosphatidyl-1D-myo-inositol 4,5-bisphosphate (1-18:1, 2-16:1) [cell envelope] ⇌ 1-phosphatidyl-1D-myo-inositol 4,5-bisphosphate (1-18:1, 2-16:1) [cytoplasm]

19. 1-phosphatidyl-1D-myo-inositol 4,5-bisphosphate (1-16:0, 2-18:1) transport, cell envelope-cytoplasm
   1-phosphatidyl-1D-myo-inositol 4,5-bisphosphate (1-16:0, 2-18:1) [cell envelope] ⇌ 1-phosphatidyl-1D-myo-inositol 4,5-bisphosphate (1-16:0, 2-18:1) [cytoplasm]

20. 1-phosphatidyl-1D-myo-inositol 4,5-bisphosphate (1-16:1, 2-18:1) transport, cell envelope-cytoplasm
   1-phosphatidyl-1D-myo-inositol 4,5-bisphosphate (1-16:1, 2-18:1) [cell envelope] ⇌ 1-phosphatidyl-1D-myo-inositol 4,5-bisphosphate (1-16:1, 2-18:1) [cytoplasm]

21. 1-phosphatidyl-1D-myo-inositol 4,5-bisphosphate (1-18:0, 2-18:1) transport, cell envelope-cytoplasm
   1-phosphatidyl-1D-myo-inositol 4,5-bisphosphate (1-18:0, 2-18:1) [cell envelope] ⇌ 1-phosphatidyl-1D-myo-inositol 4,5-bisphosphate (1-18:0, 2-18:1) [cytoplasm]

22. 1-phosphatidyl-1D-myo-inositol 4,5-bisphosphate (1-18:1, 2-18:1) transport, cell envelope-cytoplasm
   1-phosphatidyl-1D-myo-inositol 4,5-bisphosphate (1-18:1, 2-18:1) [cell envelope] ⇌ 1-phosphatidyl-1D-myo-inositol 4,5-bisphosphate (1-18:1, 2-18:1) [cytoplasm]

23. 1-phosphatidyl-1D-myo-inositol 4-phosphate (1-16:0, 2-16:1) transport, cell envelope-cytoplasm
   1-phosphatidyl-1D-myo-inositol 4-phosphate (1-16:0, 2-16:1) [cell envelope] ⇌ 1-phosphatidyl-1D-myo-inositol 4-phosphate (1-16:0, 2-16:1) [cytoplasm]

24. 1-phosphatidyl-1D-myo-inositol 4-phosphate (1-16:1, 2-16:1) transport, cell envelope-cytoplasm
   1-phosphatidyl-1D-myo-inositol 4-phosphate (1-16:1, 2-16:1) [cell envelope] ⇌ 1-phosphatidyl-1D-myo-inositol 4-phosphate (1-16:1, 2-16:1) [cytoplasm]

25. 1-phosphatidyl-1D-myo-inositol 4-phosphate (1-18:0, 2-16:1) transport, cell envelope-cytoplasm
   1-phosphatidyl-1D-myo-inositol 4-phosphate (1-18:0, 2-16:1) [cell envelope] ⇌ 1-phosphatidyl-1D-myo-inositol 4-phosphate (1-18:0, 2-16:1) [cytoplasm]

26. 1-phosphatidyl-1D-myo-inositol 4-phosphate (1-18:1, 2-16:1) transport, cell envelope-cytoplasm
   1-phosphatidyl-1D-myo-inositol 4-phosphate (1-18:1, 2-16:1) [cell envelope] ⇌ 1-phosphatidyl-1D-myo-inositol 4-phosphate (1-18:1, 2-16:1) [cytoplasm]

27. 1-phosphatidyl-1D-myo-inositol 4-phosphate (1-16:0, 2-18:1) transport, cell envelope-cytoplasm
   1-phosphatidyl-1D-myo-inositol 4-phosphate (1-16:0, 2-18:1) [cell envelope] ⇌ 1-phosphatidyl-1D-myo-inositol 4-phosphate (1-16:0, 2-18:1) [cytoplasm]

28. 1-phosphatidyl-1D-myo-inositol 4-phosphate (1-16:1, 2-18:1) transport, cell envelope-cytoplasm
   1-phosphatidyl-1D-myo-inositol 4-phosphate (1-16:1, 2-18:1) [cell envelope] ⇌ 1-phosphatidyl-1D-myo-inositol 4-phosphate (1-16:1, 2-18:1) [cytoplasm]

29. 1-phosphatidyl-1D-myo-inositol 4-phosphate (1-18:0, 2-18:1) transport, cell envelope-cytoplasm
   1-phosphatidyl-1D-myo-inositol 4-phosphate (1-18:0, 2-18:1) [cell envelope] ⇌ 1-phosphatidyl-1D-myo-inositol 4-phosphate (1-18:0, 2-18:1) [cytoplasm]

30. 1-phosphatidyl-1D-myo-inositol 4-phosphate (1-18:1, 2-18:1) transport, cell envelope-cytoplasm
   1-phosphatidyl-1D-myo-inositol 4-phosphate (1-18:1, 2-18:1) [cell envelope] ⇌ 1-phosphatidyl-1D-myo-inositol 4-phosphate (1-18:1, 2-18:1) [cytoplasm]

Genes: HNM1, PNS1, PHO87, PHO90, PHO84